Valine, leucine and isoleucine degradation in Lactobacillus reuteri (strain DSM 20016)
Subsystem of Path2Models BMID000000141429, a genome-scale metabolic model of Lactobacillus reuteri (strain DSM 20016). It holds 8 reactions and 6 genes.
The model assigns no subsystems; reactions are grouped by the KEGG pathway of their KEGG reaction, so a group may be only a fragment of its pathway. Arrows are two-way because the pipeline did not curate directions.

1. acetyl-CoA:acetoacetyl-CoA C-acetyltransferase (thioester-hydrolysing, carboxymethyl-forming) (MNXR2982_i), EC 2.3.3.10, 4.1.3.5
   H(+) + CoA + (3S)-3-hydroxy-3-methylglutaryl-CoA(5-) <=> acetoacetyl-CoA(4-) + H2O + acetyl-CoA(4-)  (intracellular)
   Genes: Lreu_0676

2. Acetyl-CoA:acetyl-CoA C-acetyltransferase (MNXR341_i), EC 2.3.1.16, 2.3.1.9
   CoA + acetoacetyl-CoA(4-) <=> 2 acetyl-CoA(4-)  (intracellular)
   Genes: Lreu_0052

3. R07603 (MNXR60447_i), EC 1.2.4.4
   2 H(+) + (S)-3-methyl-2-oxovalerate + Thiamine diphosphate <=> CO(2) + 2-Methyl-1-hydroxybutyl-TPP  (intracellular)
   Genes: Lreu_0634

4. R07604 (MNXR60448_i), EC 1.2.4.4
   H(+) + [Dihydrolipoyllysine-residue (2-methylpropanoyl)transferase] S-(2-methylbutanoyl)dihydrolipoyllysine + Thiamine diphosphate <=> 2-Methyl-1-hydroxybutyl-TPP + Enzyme N6-(lipoyl)lysine  (intracellular)
   Genes: Lreu_0634

5. enzyme N6-(dihydrolipoyl)lysine:NAD+ oxidoreductase (MNXR60456_i), EC 1.8.1.4
   H(+) + NADH(2-) + Enzyme N6-(lipoyl)lysine <=> dihydrolipoylprotein + NAD(+)  (intracellular)
   Genes: Lreu_0634 or Lreu_0631 or Lreu_0632 or Lreu_0633

6. (S)-2-methylbutanoyl-CoA:enzyme N6-(dihydrolipoyl)lysine S-(2-methylbutanoyl)transferase (MNXR59455_i), EC 2.3.1.168
   dihydrolipoylprotein + 2-methylbutanoyl-CoA <=> CoA + [Dihydrolipoyllysine-residue (2-methylpropanoyl)transferase] S-(2-methylbutanoyl)dihydrolipoyllysine  (intracellular)
   Genes: Lreu_0634

7. L-Leucine:2-oxoglutarate aminotransferase (MNXR31792_i), EC 2.6.1.42, 2.6.1.6, 2.6.1.67
   4-methyl-2-oxopentanoate + L-glutamate <=> L-leucine zwitterion + 2-oxoglutarate  (intracellular)

8. L-Valine:2-oxoglutarate aminotransferase (MNXR32586_i), EC 2.6.1.42, 2.6.1.6
   3-methyl-2-oxobutanoate + L-glutamate <=> L-valine zwitterion + 2-oxoglutarate  (intracellular)